One subsystem of LPL_RA10 (Devlin-Moyer/macaw), a genome-scale metabolic model of Lactiplantibacillus plantarum WCFS1: 4 reactions and 3 genes.

1. phosphopantothenoylcysteine synthetase, EC 6.3.2.5
   (R)-4'-phosphopantothenate + CTP + L-cysteine -> CMP + diphosphate + H+ + (R)-4'-phosphopantothenoyl-L-cysteine  (system)
   Genes: lp_1614

2. phosphopantothenoylcysteine decarboxylase;4'-phosphopantothenoylcysteine decarboxylase, EC 4.1.1.36
   H+ + (R)-4'-phosphopantothenoyl-L-cysteine -> CO2 + 4'-phosphopantetheine  (system)
   Genes: lp_1614

3. pantetheine-phosphate adenylyltransferase;4'-phosphopantotheine adenylyltransferase;4'-phosphopantetheine adenylyltransferase, EC 2.7.7.3
   ATP + 4'-phosphopantetheine + H+ -> 3'-dephospho-CoA + diphosphate  (system)
   Genes: lp_2133

4. dephospho-CoA kinase, EC 2.7.1.24
   ATP + 3'-dephospho-CoA -> ADP + CoA + H+  (system)
   Genes: lp_1510

Subsystem: coenzyme A biosynthesis I (prokaryotic)